Biosynthesis of cofactors - Paracoccus sanguinis (part 1 of 2)
KEGG pathway psan01240
Organism: Paracoccus sanguinis (Prokaryotes > Bacteria > Alphaproteobacteria > Paracoccus)
Derived from the reference map by orthology, which does not show that the pathway is active here.
Class: Pathway map

Cobalamin biosynthesis, aerobic, uroporphyrinogen III => precorrin 2 => cobyrinate a,c-diamide (module M00925, complete in this genome):
1) Uroporphyrinogen III => Precorrin 2. 2 S-Adenosyl-L-methionine + Uroporphyrinogen III <=> 2 S-Adenosyl-L-homocysteine + Precorrin 2 (R03194, EC 2.1.1.107). Catalysed by uroporphyrin-III C-methyltransferase: cobA (HGN31_08500).
2) Precorrin 2 => Precorrin 3A. S-Adenosyl-L-methionine + Precorrin 2 <=> S-Adenosyl-L-homocysteine + Precorrin 3A + H+ (R03948, EC 2.1.1.130). Catalysed by precorrin-2/cobalt-factor-2 C20-methyltransferase: HGN31_15810.
3) Precorrin 3A => Precorrin 3B. Precorrin 3A + Oxygen + NADH + H+ <=> Precorrin 3B + NAD+ + H2O (R05217, EC 1.14.13.83). Catalysed by precorrin-3B synthase: cobG (HGN31_15800).
4) Precorrin 3B => Precorrin 4. S-Adenosyl-L-methionine + Precorrin 3B <=> S-Adenosyl-L-homocysteine + Precorrin 4 (R05180, EC 2.1.1.131). Catalysed by precorrin-3B C17-methyltransferase / cobalt-factor III methyltransferase: cobJ (HGN31_15815).
5) Precorrin 4 => Precorrin 5. S-Adenosyl-L-methionine + Precorrin 4 <=> S-Adenosyl-L-homocysteine + Precorrin 5 (R05181, EC 2.1.1.133). Catalysed by precorrin-4/cobalt-precorrin-4 C11-methyltransferase: cobM (HGN31_15835).
6) Precorrin 5 => Precorrin 6X. Precorrin 6X + Acetate + S-Adenosyl-L-homocysteine <=> Precorrin 5 + S-Adenosyl-L-methionine + H2O (R05219, EC 2.1.1.152). Catalysed by precorrin-6A synthase: HGN31_15850.
7) Precorrin 6X => Precorrin 6Y. Precorrin 6Y + NADP+ <=> Precorrin 6X + NADPH + H+ (R05150, EC 1.3.1.54). Catalysed by precorrin-6A/cobalt-precorrin-6A reductase: HGN31_15820.
8) Precorrin 6Y => Precorrin 8X. 2 S-Adenosyl-L-methionine + Precorrin 6Y <=> 2 S-Adenosyl-L-homocysteine + Precorrin 8X + CO2 (R05149, EC 2.1.1.132). Catalysed by precorrin-6B C5,15-methyltransferase / cobalt-precorrin-6B C5,C15-methyltransferase: cbiE (HGN31_15825).
9) Precorrin 8X <=> Hydrogenobyrinate (R05177, EC 5.4.99.61). Catalysed by precorrin-8X/cobalt-precorrin-8 methylmutase: HGN31_15805.
10) Hydrogenobyrinate => Hydrogenobyrinate a,c diamide. Hydrogenobyrinate + 2 L-Glutamine + 2 ATP + 2 H2O <=> Hydrogenobyrinate a,c diamide + 2 Orthophosphate + 2 L-Glutamate + 2 ADP (R05224, EC 6.3.5.9). Catalysed by cobyrinic acid a,c-diamide synthase: HGN31_15840.
11) Hydrogenobyrinate a,c diamide => Cob(II)yrinate a,c diamide. Hydrogenobyrinate a,c diamide + Cobalt ion + ATP + H2O <=> Cob(II)yrinate a,c diamide + Orthophosphate + ADP + H+ (R05227, EC 6.6.1.2). Catalysed by cobaltochelatase CobN: cobN (HGN31_15795); cobaltochelatase CobS: cobS (HGN31_14495); cobaltochelatase CobT: cobT (HGN31_14510).

Cobalamin biosynthesis, cobyrinate a,c-diamide => cobalamin (module M00122, complete in this genome):
1) Cob(II)yrinate a,c diamide => Adenosyl cobyrinate a,c diamide. 2 ATP + 2 Cob(II)yrinate a,c diamide + [Reduced NADPH---hemoprotein reductase] <=> 2 Triphosphate + 2 Adenosyl cobyrinate a,c diamide + [Oxidized NADPH---hemoprotein reductase] (R12184, EC 2.5.1.17). Catalysed by cob(I)alamin adenosyltransferase: HGN31_09250; cob(I)alamin adenosyltransferase: cobO (HGN31_15780).
2) Adenosyl cobyrinate a,c diamide => Adenosyl cobyrinate hexaamide. Adenosyl cobyrinate a,c diamide + 4 L-Glutamine + 4 ATP + 4 H2O <=> Adenosyl cobyrinate hexaamide + 4 L-Glutamate + 4 Orthophosphate + 4 ADP (R05225, EC 6.3.5.10). Catalysed by adenosylcobyric acid synthase: HGN31_15775.
3) Adenosyl cobyrinate hexaamide => Adenosyl cobinamide. ATP + Adenosyl cobyrinate hexaamide + (R)-1-Aminopropan-2-ol <=> ADP + Orthophosphate + Adenosyl cobinamide (R07302, EC 6.3.1.10). Catalysed by cobalamin biosynthesis protein CobC: HGN31_15770; adenosylcobinamide-phosphate synthase: cobD (HGN31_15860).
4) Adenosyl cobinamide => Adenosyl cobinamide phosphate. Adenosyl cobinamide + ATP <=> Adenosyl cobinamide phosphate + ADP (R05221, EC 2.7.1.156). Catalysed by adenosylcobinamide kinase / adenosylcobinamide-phosphate guanylyltransferase: cobU (HGN31_04720). Alternatively: Adenosyl cobinamide + GTP <=> Adenosyl cobinamide phosphate + GDP (R06558, EC 2.7.1.156). Catalysed by adenosylcobinamide kinase / adenosylcobinamide-phosphate guanylyltransferase: cobU.
- Alternative to steps 3-4: Adenosyl cobyrinate hexaamide => Adenosyl cobinamide phosphate. Adenosyl cobyrinate hexaamide + D-1-Aminopropan-2-ol O-phosphate + ATP <=> Adenosyl cobinamide phosphate + ADP + Orthophosphate (R06529, EC 6.3.1.10). Catalysed by cobalamin biosynthesis protein CobC: HGN31_15770; adenosylcobinamide-phosphate synthase: cobD.
5) Adenosyl cobinamide phosphate => Adenosine-GDP-cobinamide. Adenosyl cobinamide phosphate + GTP <=> Adenosine-GDP-cobinamide + Diphosphate (R05222, EC 2.7.7.62). Catalysed by adenosylcobinamide kinase / adenosylcobinamide-phosphate guanylyltransferase: cobU.
6) New starting compound: Dimethylbenzimidazole => N1-(5-Phospho-alpha-D-ribosyl)-5,6-dimethylbenzimidazole. Nicotinate D-ribonucleotide + Dimethylbenzimidazole <=> Nicotinate + N1-(5-Phospho-alpha-D-ribosyl)-5,6-dimethylbenzimidazole + H+ (R04148, EC 2.4.2.21). Catalysed by nicotinate-nucleotide--dimethylbenzimidazole phosphoribosyltransferase: cobT (HGN31_04725).
7) N1-(5-Phospho-alpha-D-ribosyl)-5,6-dimethylbenzimidazole => alpha-Ribazole. N1-(5-Phospho-alpha-D-ribosyl)-5,6-dimethylbenzimidazole + H2O <=> alpha-Ribazole + Orthophosphate (R04594, EC 3.1.3.73). Catalysed by alpha-ribazole phosphatase: HGN31_05865.
8) Adenosine-GDP-cobinamide + alpha-Ribazole => Cobamide coenzyme. Cobamide coenzyme + GMP <=> Adenosine-GDP-cobinamide + alpha-Ribazole (R05223, EC 2.7.8.26). Catalysed by adenosylcobinamide-GDP ribazoletransferase: HGN31_04730.

Pyrimidine ribonucleotide biosynthesis, UMP => UDP/UTP,CDP/CTP (module M00052, complete in this genome):
1) UMP <=> UDP. ATP + UMP <=> ADP + UDP (R00158, EC 2.7.4.22). Catalysed by uridylate kinase: HGN31_02620.
2) UDP <=> UTP. ATP + UDP <=> ADP + UTP (R00156, EC 2.7.4.6). Catalysed by nucleoside-diphosphate kinase: ndk (HGN31_12215).
3) UTP => CTP. ATP + UTP + Ammonia <=> ADP + Orthophosphate + CTP (R00571, EC 6.3.4.2). Catalysed by CTP synthase: HGN31_14800. Alternatively: ATP + UTP + L-Glutamine + H2O <=> ADP + Orthophosphate + CTP + L-Glutamate (R00573, EC 6.3.4.2). Catalysed by CTP synthase: HGN31_14800.
4) CTP <=> CDP. ATP + CDP <=> ADP + CTP (R00570, EC 2.7.4.6). Catalysed by nucleoside-diphosphate kinase: ndk.

Coenzyme A biosynthesis, pantothenate => CoA (module M00120, complete in this genome):
1) Pantothenate => D-4'-Phosphopantothenate. ATP + Pantothenate <=> ADP + D-4'-Phosphopantothenate (R03018, EC 2.7.1.33). Catalysed by type III pantothenate kinase: HGN31_02920.
2) D-4'-Phosphopantothenate => (R)-4'-Phosphopantothenoyl-L-cysteine. CTP + D-4'-Phosphopantothenate + L-Cysteine <=> CMP + Diphosphate + (R)-4'-Phosphopantothenoyl-L-cysteine (R04231, EC 6.3.2.5). Catalysed by phosphopantothenoylcysteine decarboxylase / phosphopantothenate---cysteine ligase: HGN31_12420.
3) (R)-4'-Phosphopantothenoyl-L-cysteine => Pantetheine 4'-phosphate. (R)-4'-Phosphopantothenoyl-L-cysteine <=> Pantetheine 4'-phosphate + CO2 (R03269, EC 4.1.1.36). Catalysed by phosphopantothenoylcysteine decarboxylase / phosphopantothenate---cysteine ligase: HGN31_12420.
4) Pantetheine 4'-phosphate => Dephospho-CoA. ATP + Pantetheine 4'-phosphate <=> Diphosphate + Dephospho-CoA (R03035, EC 2.7.7.3). Catalysed by pantetheine-phosphate adenylyltransferase: coaD (HGN31_11700).
5) Dephospho-CoA => CoA. ATP + Dephospho-CoA <=> ADP + CoA (R00130, EC 2.7.1.24). Catalysed by dephospho-CoA kinase: coaE (HGN31_07995).

Biotin biosynthesis, pimeloyl-ACP/CoA => biotin (module M00123, complete in this genome):
1) Pimeloyl-[acyl-carrier protein] => 8-Amino-7-oxononanoate. Pimeloyl-[acyl-carrier protein] + L-Alanine <=> 8-Amino-7-oxononanoate + Acyl-carrier protein + CO2 (R10124, EC 2.3.1.47). Catalysed by 8-amino-7-oxononanoate synthase: HGN31_07070.
2) New starting compound: Pimeloyl-CoA => 8-Amino-7-oxononanoate. Pimeloyl-CoA + L-Alanine <=> 8-Amino-7-oxononanoate + CoA + CO2 (R03210, EC 2.3.1.47). Catalysed by 8-amino-7-oxononanoate synthase: HGN31_07070.
3) 8-Amino-7-oxononanoate => 7,8-Diaminononanoate. S-Adenosyl-L-methionine + 8-Amino-7-oxononanoate <=> S-Adenosyl-4-methylthio-2-oxobutanoate + 7,8-Diaminononanoate (R03231, EC 2.6.1.62). Catalysed by adenosylmethionine---8-amino-7-oxononanoate aminotransferase: HGN31_07060.
4) 7,8-Diaminononanoate => Dethiobiotin. ATP + 7,8-Diaminononanoate + CO2 <=> ADP + Orthophosphate + Dethiobiotin (R03182, EC 6.3.3.3). Catalysed by dethiobiotin synthetase: HGN31_07065.
5) Dethiobiotin => Biotin. Dethiobiotin + Sulfur donor + 2 S-Adenosyl-L-methionine + 2 e- + 2 H+ <=> Biotin + 2 L-Methionine + 2 5'-Deoxyadenosine (R01078, EC 2.8.1.6). Catalysed by biotin synthase: bioB (HGN31_07075).

Molybdenum cofactor biosynthesis, GTP => molybdenum cofactor (module M00880, complete in this genome):
1) GTP => (8S)-3',8-Cyclo-7,8-dihydroguanosine 5'-triphosphate. GTP + S-Adenosyl-L-methionine + Reduced acceptor <=> (8S)-3',8-Cyclo-7,8-dihydroguanosine 5'-triphosphate + 5'-Deoxyadenosine + L-Methionine + Acceptor (R09394, EC 4.1.99.22). Catalysed by GTP 3',8-cyclase: moaA (HGN31_03065).
2) (8S)-3',8-Cyclo-7,8-dihydroguanosine 5'-triphosphate => Precursor Z. (8S)-3',8-Cyclo-7,8-dihydroguanosine 5'-triphosphate + H2O <=> Precursor Z + Diphosphate (R11372, EC 4.6.1.17). Catalysed by cyclic pyranopterin monophosphate synthase: moaC (HGN31_13695).
3) Precursor Z => Molybdopterin. Precursor Z + 2 Thiocarboxy-[sulfur-carrier protein] <=> Molybdopterin + 2 Sulfur-carrier protein (R09395, EC 2.8.1.12). Catalysed by molybdopterin synthase catalytic subunit: HGN31_08280.
4) Molybdopterin => Adenylated molybdopterin. ATP + Molybdopterin <=> Diphosphate + Adenylated molybdopterin (R09726, EC 2.7.7.75). Catalysed by molybdopterin adenylyltransferase: mog (HGN31_05325).
5) Adenylated molybdopterin => Molybdoenzyme molybdenum cofactor. Adenylated molybdopterin + Molybdate <=> Molybdoenzyme molybdenum cofactor + AMP + H2O (R09735, EC 2.10.1.1). Catalysed by molybdopterin molybdotransferase: HGN31_13690.

Adenine ribonucleotide biosynthesis, IMP => ADP,ATP (module M00049, complete in this genome):
1) IMP => N6-(1,2-Dicarboxyethyl)-AMP. GTP + IMP + L-Aspartate <=> GDP + Orthophosphate + N6-(1,2-Dicarboxyethyl)-AMP (R01135, EC 6.3.4.4). Catalysed by adenylosuccinate synthase: HGN31_03125.
2) N6-(1,2-Dicarboxyethyl)-AMP => AMP. N6-(1,2-Dicarboxyethyl)-AMP <=> Fumarate + AMP (R01083, EC 4.3.2.2). Catalysed by adenylosuccinate lyase: HGN31_11770.
3) AMP => ADP. ATP + AMP <=> 2 ADP (R00127, EC 2.7.4.3). Catalysed by adenylate kinase: HGN31_05820.
4) ADP => ATP. ATP + NDP <=> ADP + Nucleoside triphosphate (R00331, EC 2.7.4.6). Catalysed by nucleoside-diphosphate kinase: ndk.

C1-unit interconversion, prokaryotes (module M00140, complete in this genome):
1) Tetrahydrofolate => 5,10-Methylenetetrahydrofolate. 5,10-Methylenetetrahydrofolate + Glycine + H2O <=> Tetrahydrofolate + L-Serine (R00945, EC 2.1.2.1). Catalysed by glycine hydroxymethyltransferase: HGN31_04285.
2) 5,10-Methylenetetrahydrofolate <=> 5,10-Methenyltetrahydrofolate. 5,10-Methylenetetrahydrofolate + NADP+ <=> 5,10-Methenyltetrahydrofolate + NADPH (R01220, EC 1.5.1.5). Catalysed by methylenetetrahydrofolate dehydrogenase (NADP+) / methenyltetrahydrofolate cyclohydrolase: folD (HGN31_05515).
3) 5,10-Methenyltetrahydrofolate <=> 10-Formyltetrahydrofolate. 5,10-Methenyltetrahydrofolate + H2O <=> 10-Formyltetrahydrofolate + H+ (R01655, EC 3.5.4.9). Catalysed by methylenetetrahydrofolate dehydrogenase (NADP+) / methenyltetrahydrofolate cyclohydrolase: folD.
4) 10-Formyltetrahydrofolate => Tetrahydrofolate. Tetrahydrofolate + Formate + ATP <=> ADP + Orthophosphate + 10-Formyltetrahydrofolate (R00943, EC 6.3.4.3). Catalysed by formate--tetrahydrofolate ligase: HGN31_02095.

Lipoic acid biosynthesis, plants and bacteria, octanoyl-ACP => dihydrolipoyl-E2/H (module M00881, complete in this genome):
1) Octanoyl-[acp] => [Lipoyl-carrier protein E2]-N6-octanoyl-L-lysine. Octanoyl-[acp] + Lipoyl-carrier protein E2 <=> [Lipoyl-carrier protein E2]-N6-octanoyl-L-lysine + Acyl-carrier protein (R12427, EC 2.3.1.181). Catalysed by lipoyl(octanoyl) transferase: lipB (HGN31_02225).
2) [Lipoyl-carrier protein E2]-N6-octanoyl-L-lysine => Enzyme N6-(dihydrolipoyl)lysine. [Lipoyl-carrier protein E2]-N6-octanoyl-L-lysine + [Fe-S] cluster scaffold protein carrying a [4Fe-4S]2+ cluster + 2 S-Adenosyl-L-methionine + 2 Reduced [2Fe-2S] ferredoxin + 8 H+ <=> Enzyme N6-(dihydrolipoyl)lysine + [Fe-S] cluster scaffold protein + 2 Hydrogen sulfide + 4 Fe2+ + 2 L-Methionine + 2 5'-Deoxyadenosine + 2 Oxidized [2Fe-2S] ferredoxin (R12423, EC 2.8.1.8). Catalysed by lipoyl synthase: lipA (HGN31_01025).
3) From the substrate of step 1: Octanoyl-[acp] => [Glycine cleavage system H]-N6-octanoyl-L-lysine. Octanoyl-[acp] + Glycine cleavage system H <=> [Glycine cleavage system H]-N6-octanoyl-L-lysine + Acyl-carrier protein (R12428, EC 2.3.1.181). Catalysed by lipoyl(octanoyl) transferase: lipB.
4) [Glycine cleavage system H]-N6-octanoyl-L-lysine => Dihydrolipoylprotein. [Glycine cleavage system H]-N6-octanoyl-L-lysine + [Fe-S] cluster scaffold protein carrying a [4Fe-4S]2+ cluster + 2 S-Adenosyl-L-methionine + 2 Reduced [2Fe-2S] ferredoxin + 8 H+ <=> Dihydrolipoylprotein + [Fe-S] cluster scaffold protein + 2 Hydrogen sulfide + 4 Fe2+ + 2 L-Methionine + 2 5'-Deoxyadenosine + 2 Oxidized [2Fe-2S] ferredoxin (R12424, EC 2.8.1.8). Catalysed by lipoyl synthase: lipA.

Glutathione biosynthesis, glutamate => glutathione (module M00118, complete in this genome):
1) L-Glutamate => gamma-L-Glutamyl-L-cysteine. ATP + L-Glutamate + L-Cysteine <=> ADP + Orthophosphate + gamma-L-Glutamyl-L-cysteine (R00894, EC 6.3.2.2). Catalysed by glutamate---cysteine ligase: HGN31_03840.
2) gamma-L-Glutamyl-L-cysteine => Glutathione. ATP + gamma-L-Glutamyl-L-cysteine + Glycine <=> ADP + Orthophosphate + Glutathione (R00497, EC 6.3.2.3). Catalysed by glutathione synthase: gshB (HGN31_12410).

Cobalamin biosynthesis, anaerobic, uroporphyrinogen III => sirohydrochlorin => cobyrinate a,c-diamide (module M00924, partly present):
1) Uroporphyrinogen III => Precorrin 2. Reaction R03194 (cobA), as in step 1 of module M00925.
2) Precorrin 2 => Sirohydrochlorin. Reaction R03947. No gene is listed for this step.
3) Sirohydrochlorin => Cobalt-sirohydrochlorin. Reaction R05807. No gene is listed for this step.
4) Cobalt-sirohydrochlorin => Cobalt-factor III. Cobalt-sirohydrochlorin + S-Adenosyl-L-methionine <=> Cobalt-factor III + S-Adenosyl-L-homocysteine (R05808, EC 2.1.1.151). Catalysed by precorrin-2/cobalt-factor-2 C20-methyltransferase: HGN31_15810.
5) Cobalt-factor III => Cobalt-precorrin 4. S-Adenosyl-L-methionine + Cobalt-factor III + Reduced acceptor <=> S-Adenosyl-L-homocysteine + Cobalt-precorrin 4 + Acceptor (R11580, EC 2.1.1.272). Catalysed by precorrin-3B C17-methyltransferase / cobalt-factor III methyltransferase: cobJ.
6) Cobalt-precorrin 4 => Cobalt-precorrin 5A. Cobalt-precorrin 4 + S-Adenosyl-L-methionine <=> Cobalt-precorrin 5A + S-Adenosyl-L-homocysteine (R05810, EC 2.1.1.271). Catalysed by precorrin-4/cobalt-precorrin-4 C11-methyltransferase: cobM.
7) Cobalt-precorrin 5A => Cobalt-precorrin 5B. Cobalt-precorrin 5A + H2O <=> Cobalt-precorrin 5B + Acetaldehyde (R07772, EC 3.7.1.12). Catalysed by cobalt-precorrin 5A hydrolase: HGN31_15830.
8) Cobalt-precorrin 5B => Cobalt-precorrin 6. Reaction R07773. No gene is listed for this step.
9) Cobalt-precorrin 6 => Cobalt-dihydro-precorrin 6. Cobalt-precorrin 6 + NADH + H+ <=> Cobalt-dihydro-precorrin 6 + NAD+ (R05812, EC 1.3.1.106). Catalysed by precorrin-6A/cobalt-precorrin-6A reductase: HGN31_15820.
10) Cobalt-dihydro-precorrin 6 => Cobalt-precorrin 7. Cobalt-dihydro-precorrin 6 + S-Adenosyl-L-methionine <=> Cobalt-precorrin 7 + S-Adenosyl-L-homocysteine + CO2 (R07774, EC 2.1.1.196). Catalysed by precorrin-6B C5,15-methyltransferase / cobalt-precorrin-6B C5,C15-methyltransferase: cbiE.
11) Cobalt-precorrin 7 => Cobalt-precorrin 8. Cobalt-precorrin 7 + S-Adenosyl-L-methionine <=> Cobalt-precorrin 8 + S-Adenosyl-L-homocysteine (R07775, EC 2.1.1.289). Catalysed by precorrin-6B C5,15-methyltransferase / cobalt-precorrin-6B C5,C15-methyltransferase: cbiE.
12) Cobalt-precorrin 8 <=> Cobyrinate (R05814, EC 5.4.99.60). Catalysed by precorrin-8X/cobalt-precorrin-8 methylmutase: HGN31_15805.
13) Cobyrinate => Cob(II)yrinate a,c diamide. Cobyrinate + 2 L-Glutamine + 2 ATP + 2 H2O <=> Cob(II)yrinate a,c diamide + 2 L-Glutamate + 2 ADP + 2 Orthophosphate (R05815, EC 6.3.5.11). Catalysed by cobyrinic acid a,c-diamide synthase: HGN31_15840.

Heme biosynthesis, plants and bacteria, glutamate => heme (module M00121, partly present):
1) L-Glutamate => L-Glutamyl-tRNA(Glu). tRNA(Glu) + L-Glutamate + ATP <=> L-Glutamyl-tRNA(Glu) + Diphosphate + AMP (R05578, EC 6.1.1.17). Catalysed by glutamyl-tRNA synthetase: HGN31_01975, HGN31_10610.
2) L-Glutamyl-tRNA(Glu) => (S)-4-Amino-5-oxopentanoate. Reaction R04109. No gene is listed for this step.
3) (S)-4-Amino-5-oxopentanoate => 5-Aminolevulinate. Reaction R02272. No gene is listed for this step.
4) 5-Aminolevulinate => Porphobilinogen. 2 5-Aminolevulinate <=> Porphobilinogen + 2 H2O (R00036, EC 4.2.1.24). Catalysed by porphobilinogen synthase: hemB (HGN31_14780).
5) Porphobilinogen => Hydroxymethylbilane. 4 Porphobilinogen + H2O <=> Hydroxymethylbilane + 4 Ammonia (R00084, EC 2.5.1.61). Catalysed by hydroxymethylbilane synthase: hemC (HGN31_13680).
6) Hydroxymethylbilane => Uroporphyrinogen III. Hydroxymethylbilane <=> Uroporphyrinogen III + H2O (R03165, EC 4.2.1.75). Catalysed by uroporphyrinogen-III synthase: HGN31_10925.
7) Uroporphyrinogen III => Coproporphyrinogen III. Uroporphyrinogen III <=> Coproporphyrinogen III + 4 CO2 (R03197, EC 4.1.1.37). Catalysed by uroporphyrinogen decarboxylase: HGN31_02790.
8) Coproporphyrinogen III => Protoporphyrinogen IX. Coproporphyrinogen III + Oxygen <=> Protoporphyrinogen IX + 2 CO2 + 2 H2O (R03220, EC 1.3.3.3). Catalysed by coproporphyrinogen III oxidase: hemF (HGN31_02800). Alternatively: Coproporphyrinogen III + 2 S-Adenosyl-L-methionine <=> Protoporphyrinogen IX + 2 CO2 + 2 L-Methionine + 2 5'-Deoxyadenosine (R06895, EC 1.3.98.3). Catalysed by oxygen-independent coproporphyrinogen III oxidase: hemN (HGN31_02875).
9) Protoporphyrinogen IX => Protoporphyrin. Protoporphyrinogen IX + 3 Acceptor <=> Protoporphyrin + 3 Reduced acceptor (R12605, EC 1.3.99.-). Catalysed by protoporphyrinogen IX oxidase: HGN31_08005, HGN31_13860.
10) Protoporphyrin => Heme. Protoporphyrin + Fe2+ <=> Heme + 2 H+ (R00310, EC 4.98.1.1). Catalysed by protoporphyrin/coproporphyrin ferrochelatase: HGN31_07630.

Riboflavin biosynthesis, plants and bacteria, GTP => riboflavin/FMN/FAD (module M00125, partly present):
1) GTP => 2,5-Diamino-6-(5-phospho-D-ribosylamino)pyrimidin-4(3H)-one. GTP + 4 H2O <=> Formate + 2,5-Diamino-6-(5-phospho-D-ribosylamino)pyrimidin-4(3H)-one + 2 Orthophosphate (R00425, EC 3.5.4.25). Catalysed by GTP cyclohydrolase II: ribA (HGN31_10030); 3,4-dihydroxy 2-butanone 4-phosphate synthase / GTP cyclohydrolase II: ribB (HGN31_03275).
2) 2,5-Diamino-6-(5-phospho-D-ribosylamino)pyrimidin-4(3H)-one => 5-Amino-6-(5'-phosphoribosylamino)uracil. 2,5-Diamino-6-(5-phospho-D-ribosylamino)pyrimidin-4(3H)-one + H2O <=> 5-Amino-6-(5'-phosphoribosylamino)uracil + Ammonia (R03459, EC 3.5.4.26). Catalysed by diaminohydroxyphosphoribosylaminopyrimidine deaminase / 5-amino-6-(5-phosphoribosylamino)uracil reductase: ribD (HGN31_03300).
3) 5-Amino-6-(5'-phosphoribosylamino)uracil => 5-Amino-6-(5'-phospho-D-ribitylamino)uracil. 5-Amino-6-(5'-phospho-D-ribitylamino)uracil + NADP+ <=> 5-Amino-6-(5'-phosphoribosylamino)uracil + NADPH + H+ (R03458, EC 1.1.1.193). Catalysed by diaminohydroxyphosphoribosylaminopyrimidine deaminase / 5-amino-6-(5-phosphoribosylamino)uracil reductase: ribD.
4) 5-Amino-6-(5'-phospho-D-ribitylamino)uracil => 5-Amino-6-(1-D-ribitylamino)uracil. Reaction R07280. No gene is listed for this step.
